One subsystem of 314723.4 (emmamglass/PATHGENN), a genome-scale metabolic model of Borrelia hermsii DAH: 11 reactions and 7 genes.
The model file names no subsystems; reactions are grouped by the subsystem or pathway that their identifiers have in BiGG, VMH, KEGG or MetaCyc, so a group may be only a fragment of its pathway.
The model names genes by KEGG entries, such as had:CDV25_04960. These are probably homologs, not this organism's own genes.

- Phosphatidylethanolamine + S-Adenosyl-L-methionine <=> Phosphatidyl-N-methylethanolamine + S-Adenosyl-homocysteine + H+ in the cytosol. S-Adenosyl-L-methionine:phosphatidylethanolamine N-methyltransferase (EC 2.1.1.17), encoded by had:CDV25_04960.
- Phosphatidyl-N-dimethylethanolamine + S-Adenosyl-L-methionine <=> Lecithin + S-Adenosyl-homocysteine + H+ in the cytosol. S-Adenosyl-L-Methionine:Phosphatidyl-N-Dimethylethanolamine N-Methyltransferase (EC 2.1.1.71), encoded by had:CDV25_04960.
- S-Adenosyl-L-methionine + Phosphatidyl-N-methylethanolamine <=> S-Adenosyl-homocysteine + H+ + Phosphatidyl-N-dimethylethanolamine in the cytosol. Phosphatidyl-N-Methylethanolamine N-Methyltransferase (EC 2.1.1.71), encoded by had:CDV25_04960.
- CDP-diacylglycerol + Choline <=> CMP + H+ + Lecithin in the cytosol. CDP-diacylglycerol:choline O-phosphatidyltransferase (EC 2.7.8.24), encoded by bhr:BH0249.
- Glycerophosphoethanolamine + H2O => Aminoethanol + H+ + Glycerol-3-phosphate in the cytosol. Glycerophosphodiester phosphodiesterase (Glycerophosphoethanolamine) (EC 3.1.4.2, 3.1.4.46), encoded by bhi:L283_01185.
- NAD + Glycerol-3-phosphate <=> NADH + Glycerone-phosphate + H+ in the cytosol. 1.1.1.8-RXN (EC 1.1.1.94), encoded by bhr:BH0368.
- NADP + Glycerol-3-phosphate <=> NADPH + H+ + Glycerone-phosphate in the cytosol. Glycerol-3-Phosphate Dehydrogenase (Nad(P)+)-(Nadp) (EC 1.1.1.94), encoded by bhr:BH0368.
- FAD + Glycerol-3-phosphate <=> FADH2 + Glycerone-phosphate in the cytosol. RXN-6841 (EC 1.1.5.3, 1.1.99.5), encoded by bhr:BH0243.
- Glycerol-3-phosphate + CDP-diacylglycerol <=> Phosphatidylglycerophosphate + CMP + H+ in the cytosol. CDPdiacylglycerol:sn-glycerol-3-phosphate 3-phosphatidyltransferase (EC 2.7.8.5), encoded by bhr:BH0721.
- Glycerophosphocholine + H2O => Choline + H+ + Glycerol-3-phosphate in the cytosol. Sn-Glycero-3-Phosphocholine Glycerophosphohydrolase (EC 3.1.4.2, 3.1.4.46), encoded by bhi:L283_01185.
- 1,2-diacyl-sn-glycerol 3-phosphate + CTP <=> PPi + CDP-diacylglycerol in the cytosol. CTP:phosphatidate cytidyltransferase (EC 2.7.7.41), encoded by bhi:L283_00580.

Genes: bhr:BH0368, had:CDV25_04960, bhr:BH0243, bhi:L283_01185, bhr:BH0249, bhi:L283_00580, bhr:BH0721

Subsystem: Glycerophospholipid metabolism